Retinol metabolism in Limosilactobacillus fermentum
Subsystem of Lactobacillus fermentum strain 779_LFER (Tjmoutinho/Lactobacillus), a genome-scale metabolic model of Limosilactobacillus fermentum. It holds 4 reactions and 7 genes.
The model file names no subsystems; reactions are grouped by the subsystem or pathway that their identifiers have in BiGG, VMH, KEGG or MetaCyc, so a group may be only a fragment of its pathway.

reaction | equation | compartment | EC | gene rule | PMID
Palmitoyl-CoA:retinol O-acyltransferase | Palmitoyl-CoA + Retinol <=> CoA + Retinol palmitate | cytosol | 2.3.1.76 | 1613__SBML_DOT)SBML_DOT__peg_._953 | -
Acyl-CoA:retinol O-acyltransferase | Retinol + Acyl-CoA <=> CoA + H+ + Retinyl ester | cytosol | 2.3.1.76 | 1613__SBML_DOT)SBML_DOT__peg_._953 | -
Retinol:NAD+ oxidoreductase | NAD + Retinol <=> NADH + H+ + Retinal | cytosol | 1.1.1.1, 1.1.1.105 | 1613__SBML_DOT)SBML_DOT__peg_._1245 or 1613__SBML_DOT)SBML_DOT__peg_._1772 or 1613__SBML_DOT)SBML_DOT__peg_._719 or 1613__SBML_DOT)SBML_DOT__peg_._744 or 1613__SBML_DOT)SBML_DOT__peg_._796 | -
Palmitoyl-CoA:retinol O-acyltransferase | Palmitoyl-CoA + 11-cis-Retinol <=> CoA + 11-cis-Retinyl palmitate | cytosol | 2.3.1.76 | 1613__SBML_DOT)SBML_DOT__peg_._953 | -